ZS_bin_18_pep (JianfengLiu1/Biohydrogen_GEMs_iMeta): Threonine and Lysine Metabolism
Organism: an organism or community that the file does not name
10 reactions.
The model file names no subsystems; reactions are grouped by the subsystem or pathway that their identifiers have in BiGG, VMH, KEGG or MetaCyc, so a group may be only a fragment of its pathway.

- N-Succinyl-LL-2,6-diaminoheptanedioate + 2-Oxoglutarate <=> N-Succinyl-2-L-amino-6-oxoheptanedioate + L-Glutamate in the cytosol. Succinyldiaminopimelate transaminase (EC 2.6.1.17), no gene assigned.
- L-Aspartate + ATP <=> 4-Phospho-L-aspartate + ADP in the cytosol. Aspartate kinase (EC 2.7.2.4), no gene assigned.
- L-Aspartate 4-semialdehyde + NADP+ + Phosphate <=> 4-Phospho-L-aspartate + H+ + NADPH in the cytosol. Aspartate-semialdehyde dehydrogenase (EC 1.2.1.11), no gene assigned.
- L-Homoserine + NADP+ <=> L-Aspartate 4-semialdehyde + H+ + NADPH in the cytosol. Homoserine dehydrogenase (NADPH) (EC 1.1.1.3), no gene assigned.
- L-Aspartate 4-semialdehyde + Pyruvate => 2,3-Dihydrodipicolinate + 2 H2O + H+ in the cytosol. Dihydrodipicolinate synthase, no gene assigned.
- 2,3-Dihydrodipicolinate + H+ + NADPH => NADP+ + 2,3,4,5-Tetrahydrodipicolinate in the cytosol. Dihydrodipicolinate reductase (NADPH) (EC 1.3.1.26), no gene assigned.
- H2O + N-Succinyl-LL-2,6-diaminoheptanedioate => LL-2,6-Diaminoheptanedioate + Succinate in the cytosol. Succinyl-diaminopimelate desuccinylase (EC 3.5.1.18), no gene assigned.
- LL-2,6-Diaminoheptanedioate <=> Meso-2,6-Diaminoheptanedioate in the cytosol. Diaminopimelate epimerase (EC 5.1.1.7), no gene assigned.
- O-Phospho-L-homoserine + H2O => Phosphate + L-Threonine in the cytosol. Threonine synthase (EC 4.2.3.1), no gene assigned.
- L 2 Aminoadipate + ATP + H+ + NADPH => L 2 Aminoadipate 6 semialdehyde + AMP + NADP+ + Diphosphate in the cytosol. L aminoadipate semialdehyde dehydrogenase  NADPH (EC 1.2.1.95, 1.2.1.), no gene assigned.